Pathway: Nicotinate and nicotinamide metabolism - Citrobacter sp. LUTT5
KEGG pathway citr00760
Organism: Citrobacter sp. LUTT5 (Prokaryotes > Bacteria > Enterobacteria > Citrobacter)
Derived from the reference map by orthology, which does not show that the pathway is active here.
Only part of this genome's gene assignments is listed here.
Class: Metabolism > Metabolism of cofactors and vitamins

NAD biosynthesis, aspartate => quinolinate => NAD (module M00115, complete in this genome)
1) L-Aspartate => Iminoaspartate. L-Aspartate + Oxygen <=> Iminoaspartate + Hydrogen peroxide (R00481, EC 1.4.3.16). Catalysed by L-aspartate oxidase: nadB (GUC46_06155).
2) Iminoaspartate => Quinolinate. Quinolinate + 2 H2O + Orthophosphate <=> Iminoaspartate + Glycerone phosphate (R04292, EC 2.5.1.72). Catalysed by quinolinate synthase: nadA (GUC46_16135).
3) Quinolinate => Nicotinate D-ribonucleotide. Nicotinate D-ribonucleotide + Diphosphate + CO2 <=> Quinolinate + 5-Phospho-alpha-D-ribose 1-diphosphate (R03348, EC 2.4.2.19). Catalysed by nicotinate-nucleotide pyrophosphorylase (carboxylating): nadC (GUC46_19745).
4) Nicotinate D-ribonucleotide <=> Deamino-NAD+. ATP + Nicotinate D-ribonucleotide <=> Diphosphate + Deamino-NAD+ (R03005, EC 2.7.7.1, 2.7.7.18). Catalysed by nicotinate-nucleotide adenylyltransferase: nadD (GUC46_16670); HTH-type transcriptional regulator, transcriptional repressor of NAD biosynthesis genes: nadR (GUC46_20350).
5) Deamino-NAD+ => NAD+. ATP + Deamino-NAD+ + Ammonia <=> AMP + Diphosphate + NAD+ (R00189, EC 6.3.1.5). Catalysed by NAD+ synthase: nadE (GUC46_13750).

Further reactions
* Succinate semialdehyde => Succinate. Succinate semialdehyde + NAD+ + H2O <=> Succinate + NADH + H+ (R00713, EC 1.2.1.16, 1.2.1.24). Catalysed by succinate-semialdehyde dehydrogenase / glutarate-semialdehyde dehydrogenase: gabD (GUC46_05375); succinate-semialdehyde dehydrogenase: GUC46_12090.
* Succinate semialdehyde => Succinate. Succinate semialdehyde + NADP+ + H2O <=> Succinate + NADPH + H+ (R00714, EC 1.2.1.16, 1.2.1.79). Catalysed by succinate-semialdehyde dehydrogenase / glutarate-semialdehyde dehydrogenase: gabD; succinate-semialdehyde dehydrogenase: GUC46_12090.
* Nicotinate D-ribonucleotide <=> Nicotinate. Nicotinate D-ribonucleotide + Diphosphate + ADP + Orthophosphate <=> Nicotinate + 5-Phospho-alpha-D-ribose 1-diphosphate + ATP + H2O + H+ (R01724, EC 6.3.4.21). Catalysed by nicotinate phosphoribosyltransferase: pncB (GUC46_15285).
* Nicotinate D-ribonucleotide => Nicotinate D-ribonucleoside. Nicotinate D-ribonucleotide + H2O <=> Nicotinate D-ribonucleoside + Orthophosphate (R03346, EC 3.1.3.5). Catalysed by 5'-nucleotidase: nagD (GUC46_16550); 5'/3'-nucleotidase: surE (GUC46_04885); 5'-nucleotidase / UDP-sugar diphosphatase: ushA (GUC46_17415).
* Nicotinate D-ribonucleoside <=> Nicotinate. Nicotinate D-ribonucleoside + Orthophosphate <=> Nicotinate + alpha-D-Ribose 1-phosphate + H+ (R02295, EC 2.4.2.1). Catalysed by purine-nucleoside phosphorylase: xapA (GUC46_06970); purine-nucleoside phosphorylase: deoD (GUC46_15070), deoD (GUC46_20375).
* Deamino-NAD+ => Nicotinate D-ribonucleotide. Deamino-NAD+ + H2O <=> AMP + Nicotinate D-ribonucleotide (R03004, EC 3.6.1.22, 3.6.1.9). Catalysed by NAD+ diphosphatase: nudC (GUC46_22540); nucleoside triphosphate diphosphatase: mazG (GUC46_04770).
* Nicotinamide => Nicotinate. Nicotinamide + H2O <=> Nicotinate + Ammonia (R01268, EC 3.5.1.19). Catalysed by nicotinamidase/pyrazinamidase: pncA (GUC46_13880).
* NAD+ => Nicotinamide D-ribonucleotide. NAD+ + H2O <=> AMP + Nicotinamide D-ribonucleotide (R00103, EC 3.6.1.22, 3.6.1.9). Catalysed by NAD+ diphosphatase: nudC; nucleoside triphosphate diphosphatase: mazG.
* Nicotinamide D-ribonucleotide <=> NAD+. ATP + Nicotinamide D-ribonucleotide <=> Diphosphate + NAD+ (R00137, EC 2.7.7.1, 2.7.7.18). Catalysed by nicotinate-nucleotide adenylyltransferase: nadD; HTH-type transcriptional regulator, transcriptional repressor of NAD biosynthesis genes: nadR.
* NAD+ => NADP+. ATP + NAD+ <=> ADP + NADP+ (R00104, EC 2.7.1.23). Catalysed by NAD+ kinase: nadK (GUC46_05960).
* NAD+ => Nicotinamide. NAD+ + Histone N6-acetyl-L-lysine + H2O <=> Nicotinamide + Histone-L-lysine + O-Acetyl-ADP-ribose + H+ (R10633, EC 2.3.1.286). Catalysed by NAD-dependent protein deacetylase/lipoamidase: cobB (GUC46_14290).
* NAD+ => Nicotinamide. NAD+ + Protein N6-acetyl-L-lysine + H2O <=> Nicotinamide + Protein lysine + O-Acetyl-ADP-ribose + H+ (R10634, EC 2.3.1.286). Catalysed by NAD-dependent protein deacetylase/lipoamidase: cobB.
* NAD+ <=> NADP+. NADPH + NAD+ + H+ <=> NADP+ + NADH + H+ (R13176, EC 7.1.1.1). Catalysed by proton-translocating NAD(P)+ transhydrogenase subunit beta: pntB (GUC46_12345).
* Nicotinamide D-ribonucleotide => Nicotinate D-ribonucleotide. Nicotinamide D-ribonucleotide + H2O <=> Nicotinate D-ribonucleotide + Ammonia (R02322, EC 3.5.1.42). Catalysed by nicotinamide-nucleotide amidase: pncC (GUC46_05170).
* Nicotinamide D-ribonucleotide => Nicotinamide-beta-riboside. Nicotinamide D-ribonucleotide + H2O <=> Nicotinamide-beta-riboside + Orthophosphate (R02323, EC 3.1.3.5). Catalysed by 5'-nucleotidase: nagD; 5'/3'-nucleotidase: surE; 5'-nucleotidase / UDP-sugar diphosphatase: ushA.
* Nicotinamide-beta-riboside <=> Nicotinamide. Nicotinamide-beta-riboside + Orthophosphate <=> Nicotinamide + alpha-D-Ribose 1-phosphate (R02294, EC 2.4.2.1). Catalysed by purine-nucleoside phosphorylase: xapA; purine-nucleoside phosphorylase: deoD.
* Nicotinamide-beta-riboside => Nicotinamide D-ribonucleotide. ATP + Nicotinamide-beta-riboside <=> ADP + Nicotinamide D-ribonucleotide (R02324, EC 2.7.1.22). Catalysed by HTH-type transcriptional regulator, transcriptional repressor of NAD biosynthesis genes: nadR.

Modules complete in this genome
* NAD biosynthesis, aspartate => quinolinate => NAD (M00115)
